One subsystem of Path2Models BMID000000141803, a genome-scale metabolic model of Sulcia muelleri (strain CARI): 3 reactions and 2 genes.
The model assigns no subsystems; reactions are grouped by the KEGG pathway of their KEGG reaction, so a group may be only a fragment of its pathway. Arrows are two-way because the pipeline did not curate directions.

1. L-Valine:2-oxoglutarate aminotransferase, EC 2.6.1.42, 2.6.1.6
   3-methyl-2-oxobutanoate + L-glutamate <=> L-valine zwitterion + 2-oxoglutarate  (intracellular)
   Genes: SMCARI_114 or MetaCyc_GH8S_114_MONOMER

2. L-Isoleucine:2-oxoglutarate aminotransferase, EC 2.6.1.42, 2.6.1.67
   2-oxoglutarate + L-isoleucine zwitterion <=> (S)-3-methyl-2-oxovalerate + L-glutamate  (intracellular)
   Genes: SMCARI_114 or MetaCyc_GH8S_114_MONOMER

3. L-Leucine:2-oxoglutarate aminotransferase, EC 2.6.1.42, 2.6.1.6, 2.6.1.67
   4-methyl-2-oxopentanoate + L-glutamate <=> L-leucine zwitterion + 2-oxoglutarate  (intracellular)
   Genes: SMCARI_114 or MetaCyc_GH8S_114_MONOMER

Subsystem: Glucosinolate biosynthesis